Ribosome - Acinetobacter baumannii AC29
KEGG pathway abw03010
Organism: Acinetobacter baumannii AC29 (Prokaryotes > Bacteria > other Gammaproteobacteria > Acinetobacter)
Genes are placed on KEGG's reference pathway by orthology. The organism may not use every step.
Class: Genetic Information Processing > Translation

Genes:
* rpsA (BL01_12255): 30S ribosomal protein S1 [K02945]
* BL01_08920: 30S ribosomal protein S2 [K02967]
* BL01_03740: 30S ribosomal protein S3 [K02982]
* BL01_03650: 30S ribosomal protein S4 [K02986]
* BL01_03685: 30S ribosomal protein S5 [K02988]
* BL01_12720: 30S ribosomal protein S6 [K02990]
* BL01_08020: 30S ribosomal protein S7 [K02992]
* BL01_03700: 30S ribosomal protein S8 [K02994]
* BL01_15675: 30S ribosomal protein S9 [K02996]
* rpsJ (BL01_03775): 30S ribosomal protein S10 [K02946]
* BL01_03655: 30S ribosomal protein S11 [K02948]
* BL01_08015: 30S ribosomal protein S12 [K02950]
* BL01_03660: 30S ribosomal protein S13 [K02952]
* BL01_03705: 30S ribosomal protein S14 [K02954]
* BL01_03015: 30S ribosomal protein S15 [K02956]
* BL01_10325: 30S ribosomal protein S16 [K02959]
* BL01_03725: 30S ribosomal protein S17 [K02961]
* rpsR (BL01_12715): 30S ribosomal protein S18 [K02963]
* BL01_03750: 30S ribosomal protein S19 [K02965]
* BL01_08665: 30S ribosomal protein S20 [K02968]
* rpsU (BL01_09320): 30S ribosomal protein S21 [K02970]
* BL01_03395: 50S ribosomal protein L1 [K02863]
* BL01_03755: 50S ribosomal protein L2 [K02886]
* BL01_03770: 50S ribosomal protein L3 [K02906]
* rplD (BL01_03765): 50S ribosomal protein L4 [K02926]
* BL01_03710: 50S ribosomal protein L5 [K02931]
* BL01_03695: 50S ribosomal protein L6 [K02933]
* rplL (BL01_03385): 50S ribosomal protein L7/L12 [K02935]
* rplI (BL01_12710): 50S ribosomal protein L9 [K02939]
* rplJ (BL01_03390): 50S ribosomal protein L10 [K02864]
* BL01_03400: 50S ribosomal protein L11 [K02867]
* BL01_15670: 50S ribosomal protein L13 [K02871]
* BL01_03720: 50S ribosomal protein L14 [K02874]
* BL01_03675: 50S ribosomal protein L15 [K02876]
* BL01_03735: 50S ribosomal protein L16 [K02878]
* BL01_03640: 50S ribosomal protein L17 [K02879]
* BL01_03690: 50S ribosomal protein L18 [K02881]
* BL01_10340: 50S ribosomal protein L19 [K02884]
* rplT (BL01_16570): 50S ribosomal protein L20 [K02887]
* rplU (BL01_05220): 50S ribosomal protein L21 [K02888]
* BL01_03745: 50S ribosomal protein L22 [K02890]
* BL01_03760: 50S ribosomal protein L23 [K02892]
* rplX (BL01_03715): 50S ribosomal protein L24 [K02895]
* BL01_07840: 50S ribosomal protein L25 [K02897]
* rpmA (BL01_05215): 50S ribosomal protein L27 [K02899]
* rpmB (BL01_12940): 50S ribosomal protein L28 [K02902]
* BL01_03730: 50S ribosomal protein L29 [K02904]
* rpmD (BL01_03680): 50S ribosomal protein L30 [K02907]
* rpmE (BL01_04965): 50S ribosomal protein L31 [K02909]
* BL01_02875: 50S ribosomal protein L31 [K02909]
* rpmF (BL01_07780): 50S ribosomal protein L32 [K02911]
* rpmG (BL01_12945): 50S ribosomal protein L33 [K02913]
* rpmH (BL01_15015): 50S ribosomal protein L34 [K02914]
* BL01_16575: 50S ribosomal protein L35 [K02916]
* BL01_03665: 50S ribosomal protein L36 [K02919]
* BL01_01660: 16S ribosomal RNA [K01977]
* BL01_01645: 23S ribosomal RNA [K01980]
* BL01_01640: 5S ribosomal RNA [K01985]
* BL01_18895: 5S ribosomal RNA [K01985]
